One subsystem of AGORA2 Streptococcus mutans TCI 86, a genome-scale metabolic model of Streptococcus mutans TCI 86, version 2.01: 4 reactions and 3 genes.

reaction | equation | compartment | EC | gene rule | PMID
Dimethylallyltranstransferase | Dimethylallyl diphosphate + Isopentenyl diphosphate => Geranyl diphosphate + Diphosphate | cytosol | 2.5.1.1 | unknown genes and K5I_RS0102545 and unknown gene | -
Geranyltranstransferase | Geranyl diphosphate + Isopentenyl diphosphate => Farnesyl diphosphate + Diphosphate | cytosol | 2.5.1.10 | (unknown gene and K5I_RS0102545 and unknown genes or K5I_RS0102545 | -
Farnesyltranstransferase (Trans, Trans, Cis-Geranylgeranyl Diphosphate-Generating) | Farnesyl diphosphate + Isopentenyl diphosphate => Diphosphate + trans,trans,cis-Geranylgeranyl diphosphate | cytosol | 2.5.1.- | K5I_RS0107735 | -
Squalene epoxidase (nad[c]) | proton + Nicotinamide adenine dinucleotide - reduced + O2 + squalene => (S)-2,3-epoxysqualene + Water + Nicotinamide adenine dinucleotide | cytosol | - | WP_019323382.1 | -

Genes: K5I_RS0102545, K5I_RS0107735, WP_019323382.1

Subsystem: Cholesterol metabolism